beta-Alanine metabolism in Enterobacter sp. (strain 638)
Subsystem of Path2Models BMID000000141544, a genome-scale metabolic model of Enterobacter sp. (strain 638). It holds 10 reactions and 9 genes.
The model assigns no subsystems; reactions are grouped by the KEGG pathway of their KEGG reaction, so a group may be only a fragment of its pathway. Arrows are two-way because the pipeline did not curate directions.

1. 4-aminobutanal:NAD+ 1-oxidoreductase, EC 1.2.1.-, 1.2.1.19, 1.2.1.3
   H2O + 4-ammoniobutanal + NAD(+) <-> 2 H(+) + NADH(2-) + 4-aminobutanoate  (intracellular)
   Genes: Ent638_2124

2. S-adenosylmethioninamine:spermidine 3-aminopropyltransferase, EC 2.5.1.16, 2.5.1.22
   H(+) + 5'-S-methyl-5'-thioadenosine + spermine(4+) <-> spermidine(3+) + S-adenosylmethioninaminium  (intracellular)
   Genes: Ent638_0669

3. 3-Hydroxypropionyl-CoA hydro-lyase, EC 4.2.1.116, 4.2.1.17
   H2O + acryloyl-CoA(4-) <-> 3-hydroxypropanoyl-CoA(4-)  (intracellular)
   Genes: Ent638_2881 or Ent638_3949

4. beta-alanine:2-oxoglutarate aminotransferase, EC 2.6.1.19, 2.6.1.55
   3-oxopropanoate + L-glutamate <-> beta-alanine zwitterion + 2-oxoglutarate  (intracellular)
   Genes: Ent638_3864

5. (R)-Pantoate:beta-alanine ligase (AMP-forming), EC 6.3.2.1
   H(+) + diphosphate(3-) + AMP + (R)-pantothenate <-> beta-alanine zwitterion + ATP + (R)-pantoate  (intracellular)
   Genes: Ent638_0680

6. L-aspartate 1-carboxy-lyase (beta-alanine-forming), EC 4.1.1.11, 4.1.1.15
   H(+) + L-aspartate(1-) <-> CO(2) + beta-alanine zwitterion  (intracellular)
   Genes: Ent638_0679

7. L-Alanine:3-oxopropanoate aminotransferase, EC 2.6.1.18
   3-oxopropanoate + L-alanine zwitterion <-> beta-alanine zwitterion + pyruvate  (intracellular)
   Genes: Ent638_3864

8. N-Carbamoyl-beta-alanine amidohydrolase, EC 3.5.1.6
   2 H(+) + H2O + N-carbamoyl-beta-alaninate <-> CO(2) + beta-alanine zwitterion + NH4(+)  (intracellular)
   Genes: MetaCyc_GJC8_834_MONOMER

9. 5,6-Dihydrouracil:NADP+ oxidoreductase, EC 1.3.1.1, 1.3.1.2
   H(+) + uracil + NADPH <-> NADP(+) + 5,6-dihydrouracil  (intracellular)

10. 5,6-Dihydrouracil amidohydrolase, EC 3.5.2.2
   H2O + 5,6-dihydrouracil <-> H(+) + N-carbamoyl-beta-alaninate  (intracellular)
   Genes: MetaCyc_GJC8_1065_MONOMER